Pathway: Pinene, camphor and geraniol degradation - Sinorhizobium meliloti SM11
KEGG pathway smx00907
Organism: Sinorhizobium meliloti SM11 (Prokaryotes > Bacteria > Alphaproteobacteria > Sinorhizobium)
Projected from a reference pathway through KEGG orthologs, so not all of it need apply to this organism.
Class: Metabolism > Metabolism of terpenoids and polyketides

Reactions:
- 3-Hydroxy-3-(4-methylpent-3-en-1-yl)glutaryl-CoA => 7-Methyl-3-oxo-6-octenoyl-CoA. 3-Hydroxy-3-(4-methylpent-3-en-1-yl)glutaryl-CoA <=> 7-Methyl-3-oxo-6-octenoyl-CoA + Acetate (R08090, EC 4.1.3.4). Catalysed by hydroxymethylglutaryl-CoA lyase: hmgL (SM11_pD0888).
- 7-Methyl-3-oxo-6-octenoyl-CoA => 5-Methylhex-4-enoyl-CoA. 7-Methyl-3-oxo-6-octenoyl-CoA + CoA <=> 5-Methylhex-4-enoyl-CoA + Acetyl-CoA (R08091, EC 2.3.1.16). Catalysed by acetyl-CoA acyltransferase: fadA5 (SM11_pC1218).
- (2E)-5-Methylhexa-2,4-dienoyl-CoA => 3-Hydroxy-5-methylhex-4-enoyl-CoA. (2E)-5-Methylhexa-2,4-dienoyl-CoA + H2O <=> 3-Hydroxy-5-methylhex-4-enoyl-CoA (R08093, EC 4.2.1.17). Catalysed by enoyl-CoA hydratase: SM11_chr3846; 3-hydroxyacyl-CoA dehydrogenase / enoyl-CoA hydratase / 3-hydroxybutyryl-CoA epimerase: fadB (SM11_chr0159).
- 3-Hydroxy-5-methylhex-4-enoyl-CoA => 5-Methyl-3-oxo-4-hexenoyl-CoA. 3-Hydroxy-5-methylhex-4-enoyl-CoA + NAD+ <=> 5-Methyl-3-oxo-4-hexenoyl-CoA + NADH + H+ (R08094, EC 1.1.1.35). Catalysed by 3-hydroxyacyl-CoA dehydrogenase / enoyl-CoA hydratase / 3-hydroxybutyryl-CoA epimerase: fadB.
- 5-Methyl-3-oxo-4-hexenoyl-CoA => 3-Methylcrotonyl-CoA. 5-Methyl-3-oxo-4-hexenoyl-CoA + CoA <=> 3-Methylcrotonyl-CoA + Acetyl-CoA (R08095, EC 2.3.1.16). Catalysed by acetyl-CoA acyltransferase: fadA5.
- cis-2-Methyl-5-isopropylhexa-2,5-dienoyl-CoA => 3-Hydroxy-2,6-dimethyl-5-methylene-heptanoyl-CoA. cis-2-Methyl-5-isopropylhexa-2,5-dienoyl-CoA + H2O <=> 3-Hydroxy-2,6-dimethyl-5-methylene-heptanoyl-CoA (R06411, EC 4.2.1.17). Catalysed by enoyl-CoA hydratase: SM11_chr3846; 3-hydroxyacyl-CoA dehydrogenase / enoyl-CoA hydratase / 3-hydroxybutyryl-CoA epimerase: fadB.
- trans-2-Methyl-5-isopropylhexa-2,5-dienoyl-CoA => 3-Hydroxy-2,6-dimethyl-5-methylene-heptanoyl-CoA. trans-2-Methyl-5-isopropylhexa-2,5-dienoyl-CoA + H2O <=> 3-Hydroxy-2,6-dimethyl-5-methylene-heptanoyl-CoA (R06412, EC 4.2.1.17). Catalysed by enoyl-CoA hydratase: SM11_chr3846; 3-hydroxyacyl-CoA dehydrogenase / enoyl-CoA hydratase / 3-hydroxybutyryl-CoA epimerase: fadB.
